KBase model GCF_001572725.1: Pantothenate and CoA biosynthesis
Organism: Serratia rubidaea
12 reactions and 12 genes.
The model file names no subsystems; reactions are grouped by the subsystem or pathway that their identifiers have in BiGG, VMH, KEGG or MetaCyc, so a group may be only a fragment of its pathway.

- ATP + PAN ⇌ ADP + H+ + 4-phosphopantothenate in the cytosol. ATP:pantothenate 4'-phosphotransferase (EC 2.7.1.33), encoded by AXX16_RS01385. KEGG R03018.
- CTP + L-Cysteine + 4-phosphopantothenate → PPi + CMP + 2 H+ + (R)-4'-Phosphopantothenoyl-L-cysteine in the cytosol. (R)-4'-Phosphopantothenate:L-cysteine ligase (EC 6.3.2.5), encoded by AXX16_RS03090. KEGG R04231.
- H+ + (R)-4'-Phosphopantothenoyl-L-cysteine → CO2 + Phosphopantetheine in the cytosol. N-[(R)-4'-Phosphopantothenoyl]-L-cysteine carboxy-lyase (EC 4.1.1.36), encoded by AXX16_RS03090. KEGG R03269.
- ATP + Phosphopantetheine ⇌ PPi + Dephospho-CoA in the cytosol. ATP:pantetheine-4'-phosphate adenylyltransferase (EC 2.7.7.3), encoded by AXX16_RS03115. KEGG R03035.
- ATP + Dephospho-CoA → ADP + CoA + H+ in the cytosol. ATP:dephospho-CoA 3'-phosphotransferase (EC 2.7.1.24), encoded by AXX16_RS21595. KEGG R00130.
- ATP + L-Cysteine + 4-phosphopantothenate → PPi + AMP + 2 H+ + (R)-4'-Phosphopantothenoyl-L-cysteine in the cytosol. (R)-4'-Phosphopantothenate:L-cysteine ligase (EC 6.3.2.5, 6.3.2.51), encoded by AXX16_RS03090. KEGG R04230.
- NADP + Pantoate ⇌ NADPH + H+ + 2-Dehydropantoate in the cytosol. (R)-Pantoate:NADP+ 2-oxidoreductase (EC 1.1.1.169), encoded by AXX16_RS03555 or (AXX16_RS18430 and AXX16_RS20250). KEGG R02472.
- H2O + 3-Methyl-2-oxobutanoate + 5-10-Methylenetetrahydrofolate ⇌ Tetrahydrofolate + 2-Dehydropantoate in the cytosol. 5,10-Methylenetetrahydrofolate:3-methyl-2-oxobutanoate hydroxymethyltransferase (EC 2.1.2.11), encoded by AXX16_RS06795. KEGG R01226.
- NADPH + H+ + ALCTT ⇌ NADP + 2,3-Dihydroxy-isovalerate in the cytosol. 2,3-Dihydroxy-3-methylbutanoate:NADP+ oxidoreductase (isomerizing) (EC 1.1.1.86), encoded by AXX16_RS03555. KEGG R03051.
- 2,3-Dihydroxy-isovalerate → H2O + 3-Methyl-2-oxobutanoate in the cytosol. 2,3-Dihydroxy-3-methylbutanoate hydro-lyase (EC 4.2.1.9), encoded by AXX16_RS03530. KEGG R01209.
- H2O + ACP → 2 H+ + Phosphopantetheine + apo-ACP in the cytosol. [Acyl-carrier-protein] 4'-pantetheine-phosphohydrolase (EC 3.1.4.14), encoded by AXX16_RS20350. KEGG R01623.
- CoA + apo-ACP ⇌ Adenosine 3-5-bisphosphate + ACP in the cytosol. CoA:apo-[acyl-carrier-protein] pantetheinephosphotransferase (EC 2.7.8.-, 2.7.8.7), encoded by AXX16_RS14505 and AXX16_RS08200. KEGG R01625.

Genes: AXX16_RS03090, AXX16_RS03530, AXX16_RS21595, AXX16_RS03115, AXX16_RS20350, AXX16_RS14505, AXX16_RS08200, AXX16_RS01385, AXX16_RS03555, AXX16_RS18430, AXX16_RS20250, AXX16_RS06795